Glycerophospholipid metabolism in Roseburia sp. CAG:303 (metagenomic species pangenome msp_0305)
Subsystem of Gut microbiome atlas model msp_0305, a genome-scale metabolic model of Roseburia sp. CAG:303 (metagenomic species pangenome msp_0305). It holds 13 reactions.
The model file names no subsystems; reactions are grouped by the subsystem or pathway that their identifiers have in BiGG, VMH, KEGG or MetaCyc, so a group may be only a fragment of its pathway.

1. sn-Glycerol-3-phosphate:NAD+ 2-oxidoreductase, EC 1.1.1.8, 1.1.1.94, 1.1.1.261
   NADH + H+ + Glycerone-phosphate → NAD + Glycerol-3-phosphate  (cytosol)

2. CTP:sn-glycerol-3-phosphate cytidylyltransferase, EC 2.7.7.39
   CTP + Glycerol-3-phosphate ⇌ PPi + CDPglycerol  (cytosol)

3. CDPdiacylglycerol:sn-glycerol-3-phosphate 3-phosphatidyltransferase, EC 2.7.8.5
   Glycerol-3-phosphate + CDP-diacylglycerol → CMP + Phosphatidylglycerophosphate  (cytosol)

4. Phosphatidylglycerophosphate phosphohydrolase, EC 3.1.3.27
   H2O + Phosphatidylglycerophosphate → Phosphate + H+ + Phosphatidylglycerol  (cytosol)

5. rxn06081, EC 2.7.8.-
   CDP-diacylglycerol + Phosphatidylglycerol → CMP + Cardiolipin  (cytosol)

6. cardiolipin synthase, EC 2.7.8.-
   2 Phosphatidylglycerol ⇌ Glycerol + Cardiolipin  (cytosol)

7. sn-Glycerol-3-phosphate:NADP+ 2-oxidoreductase, EC 1.1.1.261, 1.1.1.94
   NADPH + H+ + Glycerone-phosphate → NADP + Glycerol-3-phosphate  (cytosol)

8. CTP:choline-phosphate cytidylyltransferase, EC 2.7.7.15
   CTP + Phosphocholine ⇌ PPi + CDPcholine  (cytosol)

9. CTP:phosphatidate cytidyltransferase, EC 2.7.7.41
   CTP + 1,2-diacyl-sn-glycerol 3-phosphate ⇌ PPi + CDP-diacylglycerol  (cytosol)

10. rxn06233, EC 1.1.1.101
   NADPH + H+ + Acylglycerone phosphate → NADP + 1-Acyl-sn-glycerol 3-phosphate  (cytosol)

11. S-Adenosyl-L-methionine:phosphatidyl-N-methylethanolamine, EC 2.1.1.71
   S-Adenosyl-homocysteine + H+ + Lecithin → S-Adenosyl-L-methionine + Phosphatidyl-N-dimethylethanolamine  (cytosol)

12. S-Adenosyl-L-methionine:phosphatidylethanolamine N-methyltransferase, EC 2.1.1.17
   S-Adenosyl-L-methionine + Phosphatidylethanolamine → S-Adenosyl-homocysteine + H+ + Phosphatidyl-N-methylethanolamine  (cytosol)

13. S-Adenosyl-L-methionine:phosphatidyl-N-methylethanolamine, EC 2.1.1.71
   S-Adenosyl-L-methionine + Phosphatidyl-N-methylethanolamine ⇌ S-Adenosyl-homocysteine + Phosphatidyl-N-dimethylethanolamine  (cytosol)